# Cardiolipin Biosynthesis CL(16:0/17:0/i-20:0/21:0) (SMP0223963)

Organism: Homo sapiens
Category: Metabolite Pathway / Metabolic

## Description
Cardiolipin (CL) is an important component of the inner mitochondrial membrane where it constitutes about 20% of the total lipid composition. It is essential for the optimal function of numerous enzymes that are involved in mitochondrial energy metabolism (Wikipedia). Cardiolipin biosynthesis occurs mainly in the mitochondria, but there also exists an alternative synthesis route for CDP-diacylglycerol that takes place in the endoplasmic reticulum. This second route may supplement this pathway. All membrane-localized enzymes are coloured dark green in the image. First, dihydroxyacetone phosphate (or glycerone phosphate) from glycolysis is used by the cytosolic enzyme glycerol-3-phosphate dehydrogenase [NAD(+)] to synthesize sn-glycerol 3-phosphate. Second, the mitochondrial outer membrane enzyme glycerol-3-phosphate acyltransferase esterifies an acyl-group to the sn-1 position of sn-glycerol 3-phosphate to form 1-acyl-sn-glycerol 3-phosphate (lysophosphatidic acid or LPA). Third, the enzyme 1-acyl-sn-glycerol-3-phosphate acyltransferase converts LPA into phosphatidic acid (PA or 1,2-diacyl-sn-glycerol 3-phosphate) by esterifying an acyl-group to the sn-2 position of the glycerol backbone. PA is then transferred to the inner mitochondrial membrane to continue cardiolipin synthesis. Fourth, magnesium-dependent phosphatidate cytidylyltransferase catalyzes the conversion of PA into CDP-diacylglycerol. Fifth, CDP-diacylglycerol--glycerol-3-phosphate 3-phosphatidyltransferase synthesizes phosphatidylglycerophosphate (PGP). Sixth, phosphatidylglycerophosphatase and protein-tyrosine phosphatase dephosphorylates PGP to form phosphatidylglycerol (PG). Last, cardiolipin synthase catalyzes the synthesis of cardiolipin by transferring a phosphatidyl group from a second CDP-diacylglycerol to PG. It requires a divalent metal cation cofactor.

## References
PMID 16678169, PMID 21173190, PMID 22409430, PMID 16460752, PMID 24549054, PMID 7772607, PMID 14702039, PMID 17974005